Pathway: Carbon metabolism - Neorickettsia findlayensis
KEGG pathway nef01200
Organism: Neorickettsia findlayensis (Prokaryotes > Bacteria > Alphaproteobacteria > Neorickettsia)
Genes are placed on KEGG's reference pathway by orthology. The organism may not use every step.
Class: Pathway map

Carbon metabolism is the most basic aspect of life. This map presents an overall view of central carbon metabolism, where the number of carbons is shown for each compound denoted by a circle, excluding a cofactor (CoA, CoM, THF, or THMPT) that is replaced by an asterisk. The map contains carbon utilization pathways of glycolysis (map00010), pentose phosphate pathway (map00030), and citrate cycle (map00020), and six known carbon fixation pathways (map00710 and map00720) as well as some pathways of methane metabolism (map00680). The six carbon fixation pathways are: (1) reductive pentose phosphate cycle (Calvin cycle) in plants and cyanobacteria that perform oxygenic photosynthesis, (2) reductive citrate cycle in photosynthetic green sulfur bacteria and some chemolithoautotrophs, (3) 3-hydroxypropionate bi-cycle in photosynthetic green nonsulfur bacteria, two variants of 4-hydroxybutyrate pathways in Crenarchaeota called (4) hydroxypropionate-hydroxybutyrate cycle and (5) dicarboxylate-hydroxybutyrate cycle, and (6) reductive acetyl-CoA pathway in methanogenic bacteria.

Pentose phosphate pathway, non-oxidative phase, fructose-6P => ribose-5P (module M00007, complete in this genome):
1) D-Fructose 6-phosphate + D-Glyceraldehyde 3-phosphate <=> D-Erythrose 4-phosphate + D-Xylulose 5-phosphate (R01067, EC 2.2.1.1). Catalysed by transketolase: GP480_02865.
2) D-Erythrose 4-phosphate + D-Fructose 6-phosphate <=> Sedoheptulose 7-phosphate + D-Glyceraldehyde 3-phosphate. Sedoheptulose 7-phosphate + D-Glyceraldehyde 3-phosphate <=> D-Erythrose 4-phosphate + D-Fructose 6-phosphate (R08575, EC 2.2.1.2). Catalysed by transaldolase: fsa (GP480_03100).
3) Sedoheptulose 7-phosphate + D-Glyceraldehyde 3-phosphate <=> D-Ribose 5-phosphate + D-Xylulose 5-phosphate (R01641, EC 2.2.1.1). Catalysed by transketolase: GP480_02865.
4) D-Xylulose 5-phosphate <=> D-Ribulose 5-phosphate. D-Ribulose 5-phosphate <=> D-Xylulose 5-phosphate (R01529, EC 5.1.3.1). Catalysed by ribulose-phosphate 3-epimerase: rpe (GP480_01370).
5) D-Ribulose 5-phosphate <=> D-Ribose 5-phosphate. D-Ribose 5-phosphate <=> D-Ribulose 5-phosphate (R01056, EC 5.3.1.6). Catalysed by ribose 5-phosphate isomerase B: rpiB (GP480_00830).

Citrate cycle, first carbon oxidation, oxaloacetate => 2-oxoglutarate (module M00010, complete in this genome):
1) Oxaloacetate + Acetyl-CoA <=> Citrate. Citrate + CoA <=> Acetyl-CoA + H2O + Oxaloacetate (R00351, EC 2.3.3.1). Catalysed by citrate synthase: gltA (GP480_02970).
2) Citrate => Isocitrate. Citrate <=> cis-Aconitate + H2O (R01325, EC 4.2.1.3). Catalysed by aconitate hydratase A / 2-methylisocitrate dehydratase: acnA (GP480_02425). Then: Isocitrate <=> cis-Aconitate + H2O (R01900, EC 4.2.1.3). Catalysed by aconitate hydratase A / 2-methylisocitrate dehydratase: acnA. Alternatively: Citrate <=> Isocitrate (R01324, EC 4.2.1.3). Catalysed by aconitate hydratase A / 2-methylisocitrate dehydratase: acnA.
3) Isocitrate => 2-Oxoglutarate. Isocitrate + NADP+ <=> Oxalosuccinate + NADPH + H+ (R01899, EC 1.1.1.42). Catalysed by isocitrate dehydrogenase: icd (GP480_00645). Then: Oxalosuccinate <=> 2-Oxoglutarate + CO2 (R00268, EC 1.1.1.42). Catalysed by isocitrate dehydrogenase: icd. Alternatively: Isocitrate + NADP+ <=> 2-Oxoglutarate + CO2 + NADPH + H+ (R00267, EC 1.1.1.42). Catalysed by isocitrate dehydrogenase: icd.

CAM (Crassulacean acid metabolism), light (module M00169, complete in this genome):
1) (S)-Malate <=> Pyruvate + CO2. (S)-Malate + NADP+ <=> Pyruvate + CO2 + NADPH + H+ (R00216, EC 1.1.1.40). Catalysed by malate dehydrogenase (oxaloacetate-decarboxylating)(NADP+): GP480_01675.
2) Pyruvate => Phosphoenolpyruvate. ATP + Pyruvate + Orthophosphate <=> AMP + Phosphoenolpyruvate + Diphosphate (R00206, EC 2.7.9.1). Catalysed by pyruvate, orthophosphate dikinase: GP480_01485.

Reductive pentose phosphate cycle (Calvin cycle) (module M00165, partly present):
1) CO2 + D-Ribulose 1,5-bisphosphate => 3-Phospho-D-glycerate. Reaction R00024. No gene is listed for this step.
2) 3-Phospho-D-glycerate <=> 3-Phospho-D-glyceroyl phosphate. ATP + 3-Phospho-D-glycerate <=> ADP + 3-Phospho-D-glyceroyl phosphate (R01512, EC 2.7.2.3). Catalysed by phosphoglycerate kinase: pgk (GP480_01730).
3) 3-Phospho-D-glyceroyl phosphate <=> D-Glyceraldehyde 3-phosphate. D-Glyceraldehyde 3-phosphate + Orthophosphate + NAD+ <=> 3-Phospho-D-glyceroyl phosphate + NADH + H+ (R01061, EC 1.2.1.12). Catalysed by glyceraldehyde 3-phosphate dehydrogenase (phosphorylating): gap (GP480_01725).
4) D-Glyceraldehyde 3-phosphate <=> Glycerone phosphate (R01015, EC 5.3.1.1). Catalysed by triosephosphate isomerase (TIM): tpiA (GP480_00985).
5) D-Glyceraldehyde 3-phosphate + Glycerone phosphate <=> D-Fructose 1,6-bisphosphate. D-Fructose 1,6-bisphosphate <=> Glycerone phosphate + D-Glyceraldehyde 3-phosphate (R01068, EC 4.1.2.13). Catalysed by fructose-bisphosphate aldolase, class I: GP480_00540.
6) D-Fructose 1,6-bisphosphate => D-Fructose 6-phosphate. D-Fructose 1,6-bisphosphate + H2O <=> D-Fructose 6-phosphate + Orthophosphate (R00762, EC 3.1.3.11). Catalysed by fructose-1,6-bisphosphatase II / sedoheptulose-1,7-bisphosphatase: GP480_02405.
7) D-Fructose 6-phosphate + D-Glyceraldehyde 3-phosphate <=> D-Erythrose 4-phosphate + D-Xylulose 5-phosphate. Reaction R01067 (GP480_02865), as in step 1 of module M00007.
8) D-Erythrose 4-phosphate + Glycerone phosphate => Sedoheptulose 1,7-bisphosphate. Sedoheptulose 1,7-bisphosphate <=> Glycerone phosphate + D-Erythrose 4-phosphate (R01829, EC 4.1.2.13). Catalysed by fructose-bisphosphate aldolase, class I: GP480_00540.
9) From the product of step 7: D-Erythrose 4-phosphate + D-Fructose 6-phosphate <=> Sedoheptulose 7-phosphate + D-Glyceraldehyde 3-phosphate. Reaction R08575 (fsa), as in step 2 of module M00007.
10) From the product of step 8: Sedoheptulose 1,7-bisphosphate => Sedoheptulose 7-phosphate. Sedoheptulose 1,7-bisphosphate + H2O <=> Sedoheptulose 7-phosphate + Orthophosphate (R01845, EC 3.1.3.11, 3.1.3.37). Catalysed by fructose-1,6-bisphosphatase II / sedoheptulose-1,7-bisphosphatase: GP480_02405.
11) Sedoheptulose 7-phosphate + D-Glyceraldehyde 3-phosphate <=> D-Ribose 5-phosphate + D-Xylulose 5-phosphate. Reaction R01641 (GP480_02865), as in step 3 of module M00007.
12) D-Ribose 5-phosphate <=> D-Ribulose 5-phosphate. Reaction R01056 (rpiB), as in step 5 of module M00007.
13) From the product of step 11: D-Xylulose 5-phosphate <=> D-Ribulose 5-phosphate. Reaction R01529 (rpe), as in step 4 of module M00007.
14) D-Ribulose 5-phosphate => D-Ribulose 1,5-bisphosphate. Reaction R01523. No gene is listed for this step.

Glycolysis (Embden-Meyerhof pathway), glucose => pyruvate (module M00001, partly present):
1) alpha-D-Glucose => alpha-D-Glucose 6-phosphate. Reaction R01786 or R02189 or R09085. No gene is listed for this step.
2) alpha-D-Glucose 6-phosphate <=> D-Fructose 6-phosphate. Reaction R13199. No gene is listed for this step.
3) D-Fructose 6-phosphate => D-Fructose 1,6-bisphosphate. Reaction R00756 or R05805. No gene is listed for this step.
4) D-Fructose 1,6-bisphosphate <=> Glycerone phosphate + D-Glyceraldehyde 3-phosphate. Reaction R01068 (GP480_00540), as in step 5 of module M00165.
5) Glycerone phosphate <=> D-Glyceraldehyde 3-phosphate. Reaction R01015 (tpiA), as in step 4 of module M00165.
6) D-Glyceraldehyde 3-phosphate <=> 3-Phospho-D-glyceroyl phosphate. Reaction R01061 (gap), as in step 3 of module M00165.
7) 3-Phospho-D-glyceroyl phosphate <=> 3-Phospho-D-glycerate. Reaction R01512 (pgk), as in step 2 of module M00165.
8) 3-Phospho-D-glycerate <=> 2-Phospho-D-glycerate. 2-Phospho-D-glycerate <=> 3-Phospho-D-glycerate (R01518, EC 5.4.2.12). Catalysed by 2,3-bisphosphoglycerate-independent phosphoglycerate mutase: GP480_03625.
9) 2-Phospho-D-glycerate <=> Phosphoenolpyruvate. 2-Phospho-D-glycerate <=> Phosphoenolpyruvate + H2O (R00658, EC 4.2.1.11). Catalysed by enolase 1/2/3: GP480_02980.
10) Phosphoenolpyruvate => Pyruvate. Reaction R00200. No gene is listed for this step.

Citrate cycle (TCA cycle, Krebs cycle) (module M00009, partly present):
1) Acetyl-CoA + Oxaloacetate <=> Citrate. Reaction R00351 (gltA), as in step 1 of module M00010.
2) Citrate => Isocitrate. Reaction R01325 (acnA), as in step 2 of module M00010. Then: Reaction R01900 (acnA), as in step 2 of module M00010. Alternatively: Reaction R01324 (acnA), as in step 2 of module M00010.
3) Isocitrate => 2-Oxoglutarate. Reaction R01899 (icd), as in step 3 of module M00010. Then: Reaction R00268 (icd), as in step 3 of module M00010. Alternatively: Reaction R00267 (icd), as in step 3 of module M00010.
4) 2-Oxoglutarate + Enzyme N6-(lipoyl)lysine => [Dihydrolipoyllysine-residue succinyltransferase] S-succinyldihydrolipoyllysine. 2-Oxoglutarate + Thiamin diphosphate <=> 3-Carboxy-1-hydroxypropyl-ThPP + CO2 (R00621, EC 1.2.4.2). Catalysed by 2-oxoglutarate dehydrogenase E1 component: GP480_02350. Then: 3-Carboxy-1-hydroxypropyl-ThPP + Enzyme N6-(lipoyl)lysine <=> [Dihydrolipoyllysine-residue succinyltransferase] S-succinyldihydrolipoyllysine + Thiamin diphosphate (R03316, EC 1.2.4.2). Catalysed by 2-oxoglutarate dehydrogenase E1 component: GP480_02350. Alternatively: 2-Oxoglutarate + Enzyme N6-(lipoyl)lysine <=> [Dihydrolipoyllysine-residue succinyltransferase] S-succinyldihydrolipoyllysine + CO2 (R01700, EC 1.2.4.2). Catalysed by 2-oxoglutarate dehydrogenase E1 component: GP480_02350.
5) [Dihydrolipoyllysine-residue succinyltransferase] S-succinyldihydrolipoyllysine => Succinyl-CoA + Enzyme N6-(dihydrolipoyl)lysine. Succinyl-CoA + Enzyme N6-(dihydrolipoyl)lysine <=> CoA + [Dihydrolipoyllysine-residue succinyltransferase] S-succinyldihydrolipoyllysine (R02570, EC 2.3.1.61). Catalysed by 2-oxoglutarate dehydrogenase E2 component (dihydrolipoamide succinyltransferase): odhB (GP480_02235).
6) Enzyme N6-(dihydrolipoyl)lysine => Enzyme N6-(lipoyl)lysine. Enzyme N6-(dihydrolipoyl)lysine + NAD+ <=> Enzyme N6-(lipoyl)lysine + NADH + H+ (R07618, EC 1.8.1.4). Catalysed by dihydrolipoyl dehydrogenase: lpdA (GP480_01840), lpdA (GP480_02710).
7) Succinyl-CoA <=> Succinate. ATP + Succinate + CoA <=> ADP + Orthophosphate + Succinyl-CoA (R00405, EC 6.2.1.5). Catalysed by succinyl-CoA synthetase alpha subunit: sucD (GP480_00965); succinyl-CoA synthetase beta subunit: sucC (GP480_00970).
8) Succinate <=> Fumarate. Quinone + Succinate <=> Hydroquinone + Fumarate (R02164, EC 1.3.5.1). Catalysed by succinate dehydrogenase flavoprotein subunit: GP480_01510; succinate dehydrogenase iron-sulfur subunit: sdhB (GP480_02165); succinate dehydrogenase cytochrome b subunit: sdhC (GP480_00185); succinate dehydrogenase membrane anchor subunit: sdhD (GP480_00190).
9) Fumarate <=> (S)-Malate. Reaction R01082. No gene is listed for this step.
10) (S)-Malate <=> Oxaloacetate. (S)-Malate + NAD+ <=> Oxaloacetate + NADH + H+ (R00342, EC 1.1.1.37). Catalysed by malate dehydrogenase: GP480_03880.

Further reactions:
  Propanoyl-CoA => (S)-Methylmalonyl-CoA. ATP + Propanoyl-CoA + HCO3- <=> ADP + Orthophosphate + (S)-Methylmalonyl-CoA (R01859, EC 6.4.1.3). Catalysed by propionyl-CoA carboxylase alpha subunit: GP480_03305; propionyl-CoA carboxylase beta subunit: GP480_03225.
  Glycine => L-Serine. 5,10-Methylenetetrahydrofolate + Glycine + H2O <=> Tetrahydrofolate + L-Serine (R00945, EC 2.1.2.1). Catalysed by glycine hydroxymethyltransferase: GP480_00835.
  Glycine => Ammonia. Glycine + Tetrahydrofolate + NAD+ <=> 5,10-Methylenetetrahydrofolate + Ammonia + CO2 + NADH + H+ (R01221, EC 1.4.1.27). Catalysed by dihydrolipoyl dehydrogenase: lpdA.
  10-Formyltetrahydrofolate => 5,10-Methenyltetrahydrofolate. 5,10-Methenyltetrahydrofolate + H2O <=> 10-Formyltetrahydrofolate + H+ (R01655, EC 3.5.4.9). Catalysed by methylenetetrahydrofolate dehydrogenase (NADP+) / methenyltetrahydrofolate cyclohydrolase: GP480_03330.
  5,10-Methenyltetrahydrofolate => 5,10-Methylenetetrahydrofolate. 5,10-Methylenetetrahydrofolate + NADP+ <=> 5,10-Methenyltetrahydrofolate + NADPH (R01220, EC 1.5.1.5). Catalysed by methylenetetrahydrofolate dehydrogenase (NADP+) / methenyltetrahydrofolate cyclohydrolase: GP480_03330.
  Dihydrolipoylprotein => Lipoylprotein. Dihydrolipoylprotein + NAD+ <=> Lipoylprotein + NADH + H+ (R03815, EC 1.8.1.4). Catalysed by dihydrolipoyl dehydrogenase: lpdA.
  D-Ribose 5-phosphate <=> 5-Phospho-alpha-D-ribose 1-diphosphate. ATP + D-Ribose 5-phosphate <=> AMP + 5-Phospho-alpha-D-ribose 1-diphosphate (R01049, EC 2.7.6.1). Catalysed by ribose-phosphate pyrophosphokinase: prs (GP480_03310).
  (Z)-But-2-ene-1,2,3-tricarboxylate <=> (2S,3R)-3-Hydroxybutane-1,2,3-tricarboxylate. (2S,3R)-3-Hydroxybutane-1,2,3-tricarboxylate <=> (Z)-But-2-ene-1,2,3-tricarboxylate + H2O (R04425, EC 4.2.1.99). Catalysed by aconitate hydratase A / 2-methylisocitrate dehydratase: acnA.
  Pyruvate => Acetyl-CoA. Pyruvate + CoA + NAD+ <=> Acetyl-CoA + CO2 + NADH + H+ (R00209, EC 1.2.1.104). Catalysed by pyruvate dehydrogenase E1 component subunit alpha: pdhA (GP480_03250); pyruvate dehydrogenase E1 component subunit beta: GP480_03035; dihydrolipoyl dehydrogenase: lpdA; pyruvate dehydrogenase E2 component (dihydrolipoyllysine-residue acetyltransferase): GP480_03865.
  2-Oxoglutarate => Succinyl-CoA. 2-Oxoglutarate + CoA + NAD+ <=> Succinyl-CoA + CO2 + NADH + H+ (R08549, EC 1.2.1.105). Catalysed by 2-oxoglutarate dehydrogenase E1 component: GP480_02350; dihydrolipoyl dehydrogenase: lpdA; 2-oxoglutarate dehydrogenase E2 component (dihydrolipoamide succinyltransferase): odhB.

Modules complete in this genome:
  Citrate cycle, first carbon oxidation, oxaloacetate => 2-oxoglutarate (M00010)
  PRPP biosynthesis, ribose-5P => PRPP (M00005)
  Pentose phosphate pathway, non-oxidative phase, fructose-6P => ribose-5P (M00007)
  Pyruvate oxidation, pyruvate => acetyl-CoA (M00307)
  CAM (Crassulacean acid metabolism), light (M00169)
